# Cardiolipin Biosynthesis CL(11:0/16:0/18:2(9Z,11Z)/i-21:0) (SMP0184707)

Organism: Homo sapiens
Category: Metabolite Pathway / Metabolic

## Reactions among these elements
1. Dihydroxyacetone phosphate + NADH => Glycerol 3-phosphate + NAD; catalyst: Glycerol-3-phosphate dehydrogenase [NAD(+)], cytoplasmic (GPD1)

## Proteins
Glycerol-3-phosphate dehydrogenase [NAD(+)], cytoplasmic (GPD1, P21695); 1-Acyl-sn-glycerol-3-phosphate acyltransferase epsilon (AGPAT5, Q9NUQ2); Phosphatidate cytidylyltransferase 2 (CDS2, O95674); CDP-diacylglycerol--glycerol-3-phosphate 3-phosphatidyltransferase, mitochondrial (PGS1, Q32NB8); Phosphatidylglycerophosphatase and protein-tyrosine phosphatase 1 (PTPMT1, Q8WUK0); Cardiolipin synthase (CRLS1, Q9UJA2); Glycerol-3-phosphate acyltransferase

## Genes in the diagram
GPAM

## Metabolites
CDP-DG(18:2(9Z,11Z)/i-21:0); Coenzyme A; Cytidine monophosphate; Cytidine triphosphate; Dihydroxyacetone phosphate; Glycerol 3-phosphate; Hydrogen Ion; NAD; NADH; PG(16:0/16:0); Phosphate; Pyrophosphate; Undecanoyl-CoA; Water

## Summary
Cardiolipin (CL) is an important component of the inner mitochondrial membrane where it constitutes about 20% of the total lipid composition. It is essential for the optimal function of numerous enzymes that are involved in mitochondrial energy metabolism (Wikipedia). Cardiolipin biosynthesis occurs mainly in the mitochondria, but there also exists an alternative synthesis route for CDP-diacylglycerol that takes place in the endoplasmic reticulum. This second route may supplement this pathway. All membrane-localized enzymes are coloured dark green in the image. First, dihydroxyacetone phosphate (or glycerone phosphate) from glycolysis is used by the cytosolic enzyme glycerol-3-phosphate dehydrogenase [NAD(+)] to synthesize sn-glycerol 3-phosphate. Second, the mitochondrial outer membrane enzyme glycerol-3-phosphate acyltransferase esterifies an acyl-group to the sn-1 position of sn-glycerol 3-phosphate to form 1-acyl-sn-glycerol 3-phosphate (lysophosphatidic acid or LPA). Third, the enzyme 1-acyl-sn-glycerol-3-phosphate acyltransferase converts LPA into phosphatidic acid (PA or 1,2-diacyl-sn-glycerol 3-phosphate) by esterifying an acyl-group to the sn-2 position of the glycerol backbone. PA is then transferred to the inner mitochondrial membrane to continue cardiolipin synthesis. Fourth, magnesium-dependent phosphatidate cytidylyltransferase catalyzes the conversion of PA into CDP-diacylglycerol. Fifth, CDP-diacylglycerol--glycerol-3-phosphate 3-phosphatidyltransferase synthesizes phosphatidylglycerophosphate (PGP). Sixth, phosphatidylglycerophosphatase and protein-tyrosine phosphatase dephosphorylates PGP to form phosphatidylglycerol (PG). Last, cardiolipin synthase catalyzes the synthesis of cardiolipin by transferring a phosphatidyl group from a second CDP-diacylglycerol to PG. It requires a divalent metal cation cofactor.

## References
PMID 24549054, PMID 7772607, PMID 14702039, PMID 17974005, PMID 15164054, PMID 10997877